Galactose metabolism in [Clostridium] hylemonae (metagenomic species pangenome msp_1525)
Subsystem of Gut microbiome atlas model msp_1525, a genome-scale metabolic model of [Clostridium] hylemonae (metagenomic species pangenome msp_1525). It holds 18 reactions.
The model file names no subsystems; reactions are grouped by the subsystem or pathway that their identifiers have in BiGG, VMH, KEGG or MetaCyc, so a group may be only a fragment of its pathway.

reaction | equation | compartment | EC | gene rule | PMID
rxn00214: UDPglucose 4-epimerase | UDP-glucose <=> UDP-galactose | cytosol | 5.1.3.2 | - | -
rxn00358: UDP-D-galactopyranose furanomutase | UDP-galactose <=> UDP-D-galacto-1,4-furanose | cytosol | 5.4.99.9 | - | -
rxn00701: UDPglucose:alpha-D-galactose-1-phosphate uridylyltransferase | UDP-glucose + D-Galactose 1-phosphate <=> UDP-galactose + Glucose-1-phosphate | cytosol | 2.7.7.12 | - | -
rxn00819: Galactosylglycerol galactohydrolase | H2O + Galactosylglycerol => Glycerol + Galactose | cytosol | 3.2.1.22 | - | -
rxn00808: ATP:D-galactose 1-phosphotransferase | ATP + Galactose => ADP + D-Galactose 1-phosphate | cytosol | 2.7.1.6 | - | -
rxn00890: 1-alpha-D-Galactosyl-myo-inositol galactohydrolase | H2O + Galactinol => Galactose + L-Inositol | cytosol | 3.2.1.22 | - | -
rxn00977: Epimelibiose galactohydrolase | H2O + Epimelibiose => Galactose + D-Mannose | cytosol | 3.2.1.22 | - | -
rxn02093: Melibiitol galactohydrolase | H2O + Melibiitol => Galactose + Sorbitol | cytosol | 3.2.1.22 | - | -
rxn02314: ATP:D-tagatose-6-phosphate 1-phosphotransferase | ATP + D-Tagatose 6-phosphate => ADP + D-Tagatose 1,6-biphosphate | cytosol | 2.7.1.11, 2.7.1.144, 2.7.1.145, 2.7.1.56 | - | -
rxn00787: D-Tagatose 1,6-bisphosphate triosephosphate lyase | D-Tagatose 1,6-biphosphate <=> Glycerone-phosphate + Glyceraldehyde3-phosphate | cytosol | 4.1.2.40 | - | -
rxn02317: ITP:D-Tagatose 6-phosphate 1-phosphotransferase | ITP + D-Tagatose 6-phosphate <=> IDP + D-Tagatose 1,6-biphosphate | cytosol | 2.7.1.11 | - | -
rxn02315: CTP:D-Tagatose 6-phosphate 1-phosphotransferase | CTP + D-Tagatose 6-phosphate => CDP + D-Tagatose 1,6-biphosphate | cytosol | 2.7.1.11 | - | -
rxn02316: UTP:D-Tagatose 6-phosphate 1-phosphotransferase | UTP + D-Tagatose 6-phosphate => UDP + D-Tagatose 1,6-biphosphate | cytosol | 2.7.1.11 | - | -
rxn02596: a-galactosidase (stachyose) | H2O + Stachyose => Galactose + Melitose | cytosol | 3.2.1.22 | - | -
rxn00818: Raffinose galactohydrolase | H2O + Melitose => Sucrose + Galactose | cytosol | 3.2.1.22 | - | -
rxn00575: alpha-D-Glucoside glucohydrolase | H2O + Sucrose => D-Glucose + D-Fructose | cytosol | 3.2.1.20, 3.2.1.26, 3.2.1.48 | - | -
rxn03838 | H2O + Manninotriose => Galactose + Melibiose | cytosol | 3.2.1.22 | - | -
rxn00817: alpha-D-Glucoside glucohydrolase | H2O + Melibiose => D-Glucose + Galactose | cytosol | 3.2.1.20, 3.2.1.22 | - | -